SRR9274767.asm1 (Gibbons-Lab/2021_microbiome_course_data): Glyoxylate Metabolism
Organism: an organism or community that the file does not name
5 reactions and 4 genes.
The model file names no subsystems; reactions are grouped by the subsystem or pathway that their identifiers have in BiGG, VMH, KEGG or MetaCyc, so a group may be only a fragment of its pathway.

1. Dehydroglycine Hydratase
   Dehydroglycine + H2O + H+ => Glyoxylate + Ammonium  (cytosol)
   Genes: none (spontaneous)

2. Glyoxalate carboligase, EC 4.1.1.47
   2 Glyoxylate + H+ => 2-Hydroxy-3-oxopropanoate + CO2  (cytosol)
   Genes: k141_1064_5

3. Glycolate dehydrogenase (NAD), EC 1.1.1.26, 1.1.1.29, 1.1.1.79
   Glyoxylate + H+ + NADH => Glycolate + NAD+  (cytosol)
   Genes: k141_1176_7 or k141_2953_1

4. Glycolate dehydrogenase (NADP), EC 1.1.1.79
   Glyoxylate + H+ + NADPH => Glycolate + NADP+  (cytosol)
   Genes: k141_1176_7 or k141_2953_1

5. Glycerate kinase, EC 2.7.1.31
   ATP + (R)-Glycerate => 3-Phospho-D-glycerate + ADP + H+  (cytosol)
   Genes: k141_2723_2